blankName (saracardoso/Metabolic_Models): ROS detoxification
Organism: Homo sapiens
10 reactions and 4 genes.

reaction | equation | compartment | EC | gene rule | PMID
MAR03960 | 2 H+ + 2 O2- -> H2O2 + O2 | cytosol | 1.15.1.1 | SOD3 or SOD2 or SOD1 | 17603022, 6240978, 7876265 Closed in the default model.
MAR03980 | 2 H2O2 -> 2 H2O + O2 | cytosol | 1.11.1.6 | CAT | 12054464, 1657986
MAR03982 | 2 H2O2 -> 2 H2O + O2 | mitochondria | 1.11.1.6 | CAT | 12054464, 1657986
MAR04767 | bilirubin + bilirubin-bisglucuronoside -> 2 bilirubin-monoglucuronoside | endoplasmic reticulum | 2.4.1.95 | - | -
MAR06608 | hydroxide -> hydroxyl radical | cytosol | - | - | - Closed in the default model.
MAR08409 | 2 H+ + 2 O2- -> H2O2 + O2 | extracellular | 1.15.1.1 | SOD3 | - Closed in the default model.
MAR08410 | 2 H+ + 2 O2- -> H2O2 + O2 | mitochondria | 1.15.1.1 | SOD2 | -
MAR08413 | 2 H+ + 2 O2- -> H2O2 + O2 | nucleus | 1.15.1.1 | SOD1 | -
MAR08415 | 2 H+ + 2 O2- -> H2O2 + O2 | peroxisome | 1.15.1.1 | SOD1 | -
Catalase | 2 H2O2 -> 2 H2O + O2 | endoplasmic reticulum | - | - | - Closed in the default model.

Genes: SOD3, SOD2, SOD1, CAT